A KEGG organism pathway
Organism: Actinocatenispora sera (Prokaryotes > Bacteria > Actinomycetota > Actinocatenispora)
Projected from a reference pathway through KEGG orthologs, so not all of it need apply to this organism.

[Reaction sequence 1]
Step 1: D-Fructose 6-phosphate => D-Glucosamine 6-phosphate. L-Glutamine + D-Fructose 6-phosphate <=> L-Glutamate + D-Glucosamine 6-phosphate (R00768, EC 2.6.1.16). Catalysed by glutamine---fructose-6-phosphate transaminase (isomerizing): Asera_21550, Asera_30510.
Step 2: D-Glucosamine 6-phosphate => alpha-D-Glucosamine 1-phosphate. alpha-D-Glucosamine 1-phosphate <=> D-Glucosamine 6-phosphate (R02060, EC 5.4.2.10). Catalysed by phosphoglucosamine mutase: glmM (Asera_21500).
Step 3: alpha-D-Glucosamine 1-phosphate => N-Acetyl-alpha-D-glucosamine 1-phosphate. Acetyl-CoA + alpha-D-Glucosamine 1-phosphate <=> CoA + N-Acetyl-alpha-D-glucosamine 1-phosphate (R05332, EC 2.3.1.157). Catalysed by bifunctional UDP-N-acetylglucosamine pyrophosphorylase / glucosamine-1-phosphate N-acetyltransferase: glmU (Asera_02530).
Step 4: N-Acetyl-alpha-D-glucosamine 1-phosphate => UDP-N-acetyl-alpha-D-glucosamine. UTP + N-Acetyl-alpha-D-glucosamine 1-phosphate <=> Diphosphate + UDP-N-acetyl-alpha-D-glucosamine (R00416, EC 2.7.7.23). Catalysed by bifunctional UDP-N-acetylglucosamine pyrophosphorylase / glucosamine-1-phosphate N-acetyltransferase: glmU.
Step 5: UDP-N-acetyl-alpha-D-glucosamine => UDP-N-acetyl-3-(1-carboxyvinyl)-D-glucosamine. Phosphoenolpyruvate + UDP-N-acetyl-alpha-D-glucosamine <=> UDP-N-acetyl-3-(1-carboxyvinyl)-D-glucosamine + Orthophosphate (R00660, EC 2.5.1.7). Catalysed by UDP-N-acetylglucosamine 1-carboxyvinyltransferase: murA_1 (Asera_32320), murA_2 (Asera_39100), Asera_61690.
Step 6: UDP-N-acetyl-3-(1-carboxyvinyl)-D-glucosamine => UDP-N-acetylmuramate. UDP-N-acetylmuramate + NAD+ <=> UDP-N-acetyl-3-(1-carboxyvinyl)-D-glucosamine + NADH + H+ (R03191, EC 1.3.1.98). Catalysed by UDP-N-acetylmuramate dehydrogenase: murB (Asera_06680). Alternatively: UDP-N-acetylmuramate + NADP+ <=> UDP-N-acetyl-3-(1-carboxyvinyl)-D-glucosamine + NADPH + H+ (R03192, EC 1.3.1.98). Catalysed by UDP-N-acetylmuramate dehydrogenase: murB.

[Reaction sequence 2]
Step 1: D-Fructose 6-phosphate <=> D-Mannose 6-phosphate. D-Mannose 6-phosphate <=> D-Fructose 6-phosphate (R00772, EC 5.3.1.8). Catalysed by mannose-6-phosphate isomerase: Asera_25110.
Step 2: D-Mannose 6-phosphate <=> D-Mannose 1-phosphate (R01818, EC 5.4.2.8). Catalysed by phosphomannomutase: Asera_00410, manB (Asera_25070).
Step 3: D-Mannose 1-phosphate => GDP-mannose. GTP + D-Mannose 1-phosphate <=> Diphosphate + GDP-mannose (R00885, EC 2.7.7.13). Catalysed by mannose-1-phosphate guanylyltransferase: Asera_24960.

[Reaction sequence 3]
Step 1: alpha-D-Galactose => alpha-D-Galactose 1-phosphate. ATP + alpha-D-Galactose <=> ADP + alpha-D-Galactose 1-phosphate (R01092, EC 2.7.1.6). Catalysed by galactokinase: galK (Asera_22770).
Step 2: alpha-D-Galactose 1-phosphate => UDP-alpha-D-galactose. UDP-glucose + alpha-D-Galactose 1-phosphate <=> D-Glucose 1-phosphate + UDP-alpha-D-galactose (R00955, EC 2.7.7.12). Catalysed by UDPglucose--hexose-1-phosphate uridylyltransferase: galT (Asera_22790).

[Reaction sequence 4 (genes listed for only part of it)]
Step 1: alpha-D-Glucose => alpha-D-Glucose 6-phosphate. ATP + alpha-D-Glucose <=> ADP + alpha-D-Glucose 6-phosphate (R01786, EC 2.7.1.2). Catalysed by glucokinase: Asera_04700, Asera_30250, Asera_32740, Asera_47500. Alternatively: Polyphosphate + alpha-D-Glucose <=> Polyphosphate + alpha-D-Glucose 6-phosphate (R02189, EC 2.7.1.63). Catalysed by polyphosphate glucokinase: Asera_47590.
Step 2: alpha-D-Glucose 6-phosphate => D-Glucose 1-phosphate. Reaction R00959. No gene is listed for this step.
Step 3: D-Glucose 1-phosphate => UDP-glucose. UTP + D-Glucose 1-phosphate <=> Diphosphate + UDP-glucose (R00289, EC 2.7.7.9). Catalysed by UTP--glucose-1-phosphate uridylyltransferase: Asera_03070, Asera_47980.

[Reaction sequence 5 (genes listed for only part of it)]
Step 1: 1,6-Anhydro-N-acetyl-beta-muramate => N-Acetylmuramic acid 6-phosphate. ATP + 1,6-Anhydro-N-acetyl-beta-muramate + H2O <=> ADP + N-Acetylmuramic acid 6-phosphate (R12755, EC 2.7.1.170). Catalysed by anhydro-N-acetylmuramic acid kinase: anmK (Asera_40010).
Step 2: N-Acetylmuramic acid 6-phosphate => N-Acetylmuramate. Reaction R11785. No gene is listed for this step.
Step 3: N-Acetylmuramate => N-Acetylmuramic acid alpha-1-phosphate. Reaction R11024. No gene is listed for this step.
Step 4: N-Acetylmuramic acid alpha-1-phosphate => UDP-N-acetylmuramate. N-Acetylmuramic acid alpha-1-phosphate + UTP <=> UDP-N-acetylmuramate + Diphosphate (R11025, EC 2.7.7.99). Catalysed by N-acetyl-alpha-D-muramate 1-phosphate uridylyltransferase: Asera_32500.

[Further reactions]
- dTDP-glucose => dTDP-4-oxo-6-deoxy-D-glucose. dTDP-glucose <=> dTDP-4-oxo-6-deoxy-D-glucose + H2O (R06513, EC 4.2.1.46). Catalysed by dTDP-glucose 4,6-dehydratase: Asera_42400.
- CDP-3,6-dideoxy-D-glucose <=> CDP-3,6-dideoxy-D-mannose (R04266, EC 5.1.3.10). Catalysed by CDP-paratose 2-epimerase: Asera_17100.
- UDP-N-acetyl-alpha-D-glucosamine => UDP-N-acetyl-2-amino-2-deoxy-D-glucuronate. UDP-N-acetyl-alpha-D-glucosamine + 2 NAD+ + H2O <=> UDP-N-acetyl-2-amino-2-deoxy-D-glucuronate + 2 NADH + 2 H+ (R00421, EC 1.1.1.136). Catalysed by UDP-N-acetyl-D-glucosamine dehydrogenase: Asera_56760.
- dTDP-4-dehydro-beta-L-rhamnose => dTDP-L-rhamnose. dTDP-L-rhamnose + NADP+ <=> dTDP-4-dehydro-beta-L-rhamnose + NADPH + H+ (R02777, EC 1.1.1.133). Catalysed by dTDP-4-dehydrorhamnose reductase: Asera_47030.
- UDP-glucose => UDP-glucuronate. UDP-glucose + H2O + 2 NAD+ <=> UDP-glucuronate + 2 NADH + 2 H+ (R00286, EC 1.1.1.22). Catalysed by UDPglucose 6-dehydrogenase: Asera_24770.
- UDP-glucose <=> UDP-alpha-D-galactose (R00291, EC 5.1.3.2). Catalysed by UDP-glucose 4-epimerase: Asera_05660, Asera_22780, Asera_24460, wcaG (Asera_54430).
- D-Glucose 1-phosphate => ADP-glucose. ATP + D-Glucose 1-phosphate <=> Diphosphate + ADP-glucose (R00948, EC 2.7.7.27). Catalysed by glucose-1-phosphate adenylyltransferase: glgC (Asera_31000).
- dTDP-6-deoxy-beta-L-talose <=> dTDP-L-rhamnose (R10279, EC 5.1.3.25). Catalysed by dTDP-L-rhamnose 4-epimerase: Asera_64380.
- alpha-D-Glucose 6-phosphate <=> D-Fructose 6-phosphate (R13199, EC 5.3.1.9). Catalysed by glucose-6-phosphate isomerase: pgi (Asera_33550).
- D-Fructose => D-Fructose 6-phosphate. ATP + D-Fructose <=> ADP + D-Fructose 6-phosphate (R00760, EC 2.7.1.4). Catalysed by fructokinase: Asera_16310.

The pathway described above: Biosynthesis of nucleotide sugars - Actinocatenispora sera
KEGG pathway aser01250
Class: Pathway map

[Modules complete in this genome]
- UDP-Gal biosynthesis, Gal => UDP-Gal (M00554)
- UDP-GlcNAc biosynthesis, prokaryotes, Fru-6P => UDP-GlcNAc (M00909)
- UDP-MurNAc biosynthesis, Fru-6P => UDP-MurNAc (M00995)
- GDP-Man biosynthesis, Fru-6P => GDP-Man (M01000)
